AGORA2 Enterococcus faecium EnGen0377: Sulfur metabolism
Organism: Enterococcus faecium EnGen0377
6 reactions and 12 genes.

reaction | equation | compartment | EC | gene rule | PMID
ACOASL: S-Alkyl-L-cysteine S-oxide alkyl-sulfenate-lyase | S-Alkyl-L-cysteine S-oxide <=> 2-aminoacrylic acid + Alkyl sulfenate | cytosol | - | I577_RS17110 | -
H2O2OR: thiol-containing-reductant:hydroperoxide oxidoreductase | 2 Aryl thiol + Hydroperoxide <=> H2O + alcohol + Oxidized thiol-containing reductant (R-S-S-R) | cytosol | - | ahpC | -
MESAAOR: 2-mercaptoethanesulfonate,acetoacetate:NADP+ oxidoreductase | Acetoacetate + Coenzyme M + NADP+ <=> CO2 + NADPH + 2-(2-Oxopropylthio)ethanesulfonate | cytosol | - | WP_002291688.1 | -
MPTGPH: S-Methyl-3-phospho-1-thio-D-glycerate phosphohydrolase | H2O + S-Methyl-3-phospho-1-thio-D-glycerate <=> H+ + S-Methyl-1-thio-D-glycerate + phosphate | cytosol | - | E6A31_RS07365 | -
TRDRr: Thioredoxin reductase (EC 1.8.1.9) | H+ + NADPH + Oxidized thioredoxin <=> NADP+ + Reduced thioredoxin | cytosol | 1.8.1.9 | I577_RS14765 or I577_RS17120 | -
TSULST: Thiosulfate thiol sulfurtransferase | 2 Reduced glutathione + thiosulfate(2-) <=> Oxidized glutathione + Hydrogen sulfide + Sulfite | cytosol | - | I577_RS05695 or E6A31_RS02475 or E6A31_RS02355 or WP_002348630.1 or E6A31_RS02360 or I577_RS15925 | -